Exchange and demand reactions in Gluconobacter oxydans 621H
Subsystem of KBase model GCF_000011685.1, a genome-scale metabolic model of Gluconobacter oxydans 621H. It holds 76 reactions.

Boundary reactions, extracellular space, leaves the system: CO2; Gly-Gln; Succinate; Vitamin B12r; Fumarate; Gly-Tyr; Gly-Phe; Galactose; Amylotriose; ala-L-asp-L; Thyminose; Gly-Cys; ala-L-glu-L; Gly-Leu; Salicin; Sorbitol; Dulcose; Cytosine; D-Mannose; Hg2+; gly-glu-L; D-Mannitol; Sucrose; met-L-ala-L; L-Lactate; Maltose; Nicotinamide ribonucleotide; Ubiquinone-8; Ala-His; Ursin; Xylose; Gly-Met; Cys-Gly; Spermidine; Maltohexaose; Ubiquinol-8; ala-L-Thr-L; 4-Hydroxy-benzylalcohol; L-Malate; D-Ribose; Ala-Gln; Cd2+; Cbl; L-alanylglycine; Ala-Leu; Glycerol; gly-pro-L; gly-asn-L; GLUM; gly-asp-L; L-Arabinose; Pb; N-Acetyl-D-glucosamine; Putrescine; TRHL; Vitamin B12; D-Fructose.

Boundary reactions, extracellular space, both ways: Fe2+; Co2+; Zn2+; Mg; Mn2+; Cl-; fe3; D-Glucose; NH3; Phosphate; Ca2+; K+; O2; H+; H2O; Cu2+; Sulfate.

Boundary reactions, cytosol, leaves the system: S-Adenosyl-4-methylthio-2-oxobutanoate; Biomass.